YK0001 (franciscozorrilla/melanie_screen_GEMs): Amino acids and related molecules
Organism: an organism or community that the file does not name
12 reactions and 9 genes.
The model file names no subsystems; reactions are grouped by the subsystem or pathway that their identifiers have in BiGG, VMH, KEGG or MetaCyc, so a group may be only a fragment of its pathway.

- Acetyl-CoA + H2O + 2,3,4,5-Tetrahydrodipicolinate => CoA + N Acetyl L 2 amino 6 oxopimelate in the cytosol. Tetrahydrodipicolinate acetyltransferase (EC 2.3.1.-, 2.3.1.89), encoded by NZ_CP059048_1_235.
- L-Glutamate + N Acetyl L 2 amino 6 oxopimelate => 2-Oxoglutarate + N6 Acetyl LL 2 6 diaminopimelate in the cytosol. Acetyl L L diaminopimelate aminotransferase, encoded by NZ_CP059048_1_31.
- H2O + N6 Acetyl LL 2 6 diaminopimelate <=> LL-2,6-Diaminoheptanedioate + Acetate in the cytosol. N6 acetyl LL 2 6 diaminoheptanedioate amidohydrolase, encoded by NZ_CP059048_1_236.
- N2-Acetyl-L-ornithine + L-Glutamate <=> N-Acetyl-L-glutamate + L Ornithine in the cytosol. Ornithine transacetylase (EC 2.3.1.35), encoded by NZ_CP059048_1_719.
- H+ + H2O + 1-(5-Phosphoribosyl)-AMP => 1-(5-Phosphoribosyl)-5-[(5-phosphoribosylamino)methylideneamino]imidazole-4-carboxamide in the cytosol. Phosphoribosyl AMP cyclohydrolase (EC 3.5.4.19), encoded by NZ_CP059048_1_1144.
- L-Cysteate => CO2 + Taurine in the cytosol. Sulfinoalanine decarboxylase (EC 4.1.1.15, 4.1.1.29), no gene assigned.
- O-Succinyl-L-homoserine + Methanethiol => H+ + L-Methionine + Succinate in the cytosol. O succinylhomoserine lyase  methanethiol (EC 4.2.99.9), encoded by NZ_CP059048_1_1946.
- Hydrogen peroxide + L-Methionine => H2O + L methionine R oxide in the cytosol. L methionine R oxide  H2O2, encoded by NZ_CP059048_1_146.
- Reduced thioredoxin + L methionine R oxide => H2O + L-Methionine + Oxidized thioredoxin in the cytosol. L methionine R oxide reductase  trdrd, encoded by NZ_CP059048_1_146.
- Hydrogen peroxide + L-Methionine => H2O + L Methionine S oxide in the cytosol. L methionine S oxide reductase  H2O2, encoded by NZ_CP059048_1_2058.
- Reduced thioredoxin + L Methionine S oxide => H2O + L-Methionine + Oxidized thioredoxin in the cytosol. L methionine S oxide reductase  trdrd (EC 1.8.4.13, 1.8.4.14), encoded by NZ_CP059048_1_2058.
- L-Cysteine + H2O => H+ + Hydrogen sulfide + Ammonium + Pyruvate in the cytosol. Tryptophanase  L cysteine (EC 4.4.1.1, 4.4.1.28, 4.4.1.8), encoded by NZ_CP059048_1_703.

Genes: NZ_CP059048_1_236, NZ_CP059048_1_235, NZ_CP059048_1_31, NZ_CP059048_1_146, NZ_CP059048_1_2058, NZ_CP059048_1_719, NZ_CP059048_1_1144, NZ_CP059048_1_1946, NZ_CP059048_1_703